KBase model GCF_000565215.1, a genome-scale metabolic model of Spiroplasma sabaudiense Ar-1343: subsystems with one or two reactions
The model file names no subsystems; reactions are grouped by the subsystem or pathway that their identifiers have in BiGG, VMH, KEGG or MetaCyc, so a group may be only a fragment of its pathway.

- ATP + D-fructose-6-phosphate <=> ADP + H+ + D-fructose-1,6-bisphosphate in the cytosol. ATP:D-fructose-6-phosphate 1-phosphotransferase (EC 2.7.1.11), encoded by SSABA_RS00820.
- D-fructose-1,6-bisphosphate <=> Glycerone-phosphate + Glyceraldehyde3-phosphate in the cytosol. D-fructose-1,6-bisphosphate D-glyceraldehyde-3-phosphate-lyase (glycerone-phosphate-forming) (EC 4.1.2.13), encoded by SSABA_RS01845 and SSABA_RS04280.
Subsystem: Methane metabolism

- H2O + PPi => 2 Phosphate + H+ in the cytosol. diphosphate phosphohydrolase (EC 3.6.1.1), encoded by SSABA_RS01310.
Subsystem: (aminomethyl)phosphonate degradation

- ATP + Acetate <=> ADP + Acetylphosphate in the cytosol. ATP:acetate phosphotransferase (EC 2.7.2.1, 2.7.2.15), encoded by SSABA_RS03725.
- Phosphate + Acetyl-CoA <=> CoA + Acetylphosphate in the cytosol. acetyl-CoA:phosphate acetyltransferase (EC 2.3.1.8), encoded by SSABA_RS03730.
Subsystem: Taurine and hypotaurine metabolism

- H2O [cytosol] => H2O [extracellular space]. H2Ot5, no gene assigned.
Subsystem: Transport, Vacuolar

- ATP + D-fructose-1-phosphate <=> ADP + H+ + D-fructose-1,6-bisphosphate in the cytosol. ATP:D-fructose-1-phosphate 6-phosphotransferase (EC 2.7.1.56), encoded by SSABA_RS03525.
- D-fructose-1-phosphate <=> Glycerone-phosphate + D-Glyceraldehyde in the cytosol. D-Fructose 1-phosphate D-glyceraldehyde-3-phosphate-lyase (EC 4.1.2.13), encoded by SSABA_RS01845 and SSABA_RS04280.
Subsystem: Fructose and mannose metabolism

- Glycerol [cytosol] <=> Glycerol [extracellular space]. glycerol transport in/out via diffusion reversible, encoded by SSABA_RS04975 and SSABA_RS03555.
Subsystem: glycerol degradation I

- Glycerol-3-phosphate + strcoa => CoA + 1-octadecanoyl-sn-glycerol 3-phosphate in the cytosol. acyl-CoA:sn-glycerol-3-phosphate 1-O-acyltransferase (EC 2.3.1.15), encoded by SSABA_RS03415 and SSABA_RS02605.
Subsystem: superpathway of phospholipid biosynthesis I (bacteria)

- Sedoheptulose 1,7-bisphosphate <=> Glycerone-phosphate + D-Erythrose4-phosphate in the cytosol. Sedoheptulose 1,7-bisphosphate D-glyceraldehyde-3-phosphate-lyase (EC 4.1.2.-, 4.1.2.13), encoded by SSABA_RS01845 and SSABA_RS04280.
- D-fructose-6-phosphate + Glyceraldehyde3-phosphate <=> D-Xylulose5-phosphate + D-Erythrose4-phosphate in the cytosol. D-Fructose 6-phosphate:D-glyceraldehyde-3-phosphate glycolaldehyde transferase (EC 2.2.1.1), encoded by SSABA_RS02615.
Subsystem: Carbon fixation in photosynthetic organisms

- ATP + D-Tagatose 6-phosphate <=> ADP + H+ + D-Tagatose 1,6-biphosphate in the cytosol. ATP:D-tagatose-6-phosphate 1-phosphotransferase (EC 2.7.1.11, 2.7.1.144, 2.7.1.56), encoded by SSABA_RS03525 or SSABA_RS00820.
Subsystem: Galactose metabolism

- ATP + Lipoate <=> PPi + Lipoyl-AMP in the cytosol. ATP:lipoate adenylyltransferase (EC 2.7.7.63), encoded by SSABA_RS01285.
Subsystem: Lipoic acid metabolism

- 2-Oxo-6-aminocaproate => H2O + H+ + delta1-Piperideine-2-carboxylate in the cytosol. 6-Amino-2-oxohexanoate cyclation, no gene assigned.
Subsystem: Lysine degradation

- NADH [cytosol] + 4.5 H+ [cytosol] + Ubiquinone-8 [cytosol] <=> NAD [cytosol] + 3.5 H+ [extracellular space] + Ubiquinol-8 [cytosol]. NADH dehydrogenase (ubiquinone-8 & 3.5 protons) (EC 1.6.5.3), encoded by SSABA_RS01280.
Subsystem: Oxidoreduction of electron transfer metabolites

- Isopentenyldiphosphate + Farnesyldiphosphate => PPi + H+ + trans,trans,cis-Geranylgeranyl diphosphate in the cytosol. Farnesyl diphosphate:Isopentenyl diphosphate farnesyl cistransferase (EC 2.5.1.-), encoded by SSABA_RS03010.
Subsystem: rubber biosynthesis

- H2O + Cys-Gly <=> Glycine + L-Cysteine in the cytosol. L-cysteinylglycine dipeptidase (EC 3.4.11.1, 3.4.11.2, 3.4.11.23), encoded by SSABA_RS03855 or (SSABA_RS01045 and SSABA_RS01040) or SSABA_RS03015.
- L-Glutamate + Cys-Gly => H2O + GSH in the cytosol. glutathione gamma-glutamylaminopeptidase (EC 2.3.2.2, 3.4.19.13), no gene assigned.
Subsystem: Glutathione metabolism

- ADP [cytosol] + Phosphate [cytosol] + 4 H+ [extracellular space] <=> H2O [cytosol] + ATP [cytosol] + 3 H+ [cytosol]. F(1)-ATPase (EC 3.6.3.14, 7.1.2.2), encoded by SSABA_RS00265 and SSABA_RS00260 and SSABA_RS00270.
Subsystem: ATP biosynthesis

- H2O + Salicin-6P => D-glucose-6-phosphate + Saligenin in the cytosol. 6-phospho-beta-glucosidase, encoded by SSABA_RS00915 and SSABA_RS02255 and SSABA_RS02245 and SSABA_RS02300.
Subsystem: Carbohydrates and related molecules

- D-Lactate + Ubiquinone-8 => Pyruvate + Ubiquinol-8 in the cytosol. D-lactate dehydrogenase (EC 1.1.-.-, 1.1.2.4, 1.1.5.-), encoded by SSABA_RS02715.
Subsystem: superpathway of methylglyoxal degradation

- NADH + H+ + Ubiquinone-8 => NAD + Ubiquinol-8 in the cytosol. dihydronicotinamide adenine dinucleotide-coenzyme Q reductase (EC 1.6.5.2, 1.6.5.3, 1.6.5.9), encoded by SSABA_RS00830.
Subsystem: aerobic respiration I (cytochrome c)

- NADP + L-Lyxitol <=> NADPH + H+ + L-Arabinose in the cytosol. L-Arabitol:NADP+ 1-oxidoreductase (EC 1.1.1.21), encoded by SSABA_RS01130.
- ADP + H+ + D-Ribulose5-phosphate => ATP + D-Ribulose in the cytosol. ATP:D-ribulose 5-phosphotransferase (EC 2.7.1.16, 2.7.1.47), no gene assigned.
Subsystem: Pentose and glucuronate interconversions

- H+ [extracellular space] + K+ [cytosol] <=> H+ [cytosol] + K+ [extracellular space]. potassium transport out via proton antiport (EC 2.A.37.-.-), encoded by SSABA_RS00555 or SSABA_RS00550.
Subsystem: Channel-type facilitator

- AMP + Triphosphate <=> ADP + PPi in the cytosol. adenylate kinase (Inorganic triphosphate), encoded by SSABA_RS03860.
Subsystem: Nucleotide Metabolism

- ATP + Sedoheptulose7-phosphate <=> ADP + H+ + Sedoheptulose 1,7-bisphosphate in the cytosol. ATP:Sedoheptulose 7-phosphate 1-phosphotransferase (EC 2.7.1.11), encoded by SSABA_RS00820.
Subsystem: sedoheptulose bisphosphate bypass

- Phosphoenolpyruvate [cytosol] + CELB [extracellular space] <=> Pyruvate [cytosol] + cellobiose 6-phoshate [cytosol]. cellobiose transport via PEP:Pyr PTS, encoded by (SSABA_RS05035 and SSABA_RS05025 and SSABA_RS04205 and SSABA_RS04200 and SSABA_RS02110) or (SSABA_RS02095 and SSABA_RS04210).
Subsystem: Transport, periplasmatic

- CO2 + H2O2 + H+ + Allantoin => 2 H2O + O2 + Urate in the cytosol. uricase (EC 1.7.3.3), no gene assigned.
Subsystem: Nucleotides and nucleic acids

- Pyruvate + SALC => Isochorismate in the cytosol. isochorismate pyruvate-lyase (salicylate-forming) (EC 4.2.99.21), no gene assigned.
Subsystem: Biosynthesis of siderophore group nonribosomal peptides

- ATP + 2 D-Alanine => ADP + Phosphate + H+ + Ala-Ala in the cytosol. D-AlanineD-Alanine ligase (ADP-forming) (EC 6.3.2.4), no gene assigned.
Subsystem: D-Alanine metabolism

- NADPH + H+ + 2-Aceto-2-hydroxybutanoate => NADP + 2,3-Dihydroxy-3-methylvalerate in the cytosol. ketol-acid reductoisomerase (2-Acetolactate) (EC 1.1.1.86), no gene assigned.
Subsystem: superpathway of branched chain amino acid biosynthesis

- ATP + L-Alanine + UDP-MurNAc => ADP + Phosphate + H+ + UDP-N-acetylmuramoyl-L-alanine in the cytosol. UDP-N-acetylmuramate:L-alanine ligase (ADP-forming) (EC 6.3.2.8), no gene assigned.
- ATP + D-Glutamate + UDP-N-acetylmuramoyl-L-alanine => ADP + Phosphate + H+ + UDP-N-acetylmuramoyl-L-alanyl-D-glutamate in the cytosol. UDP-N-acetylmuramoyl-L-alanine:D-glutamate ligase(ADP-forming) (EC 6.3.2.9), no gene assigned.
Subsystem: D-Glutamine and D-glutamate metabolism

- H2O + NADP + Protocatechuate => NADPH + O2 + H+ + 4-Hydroxybenzoate in the cytosol. 4-hydroxybenzoate,NADPH:oxygen oxidoreductase (3-hydroxylating) (EC 1.14.13.2, 1.14.13.33), no gene assigned.
- H+ + Protocatechuate => CO2 + Catechol in the cytosol. 3,4-dihydroxybenzoate carboxy-lyase (catechol-forming) (EC 4.1.1.63), no gene assigned.
Subsystem: Benzoate degradation

- 2 H2O + 0.5 O2 + NH3 + Pyridoxal => 2 H2O2 + PM in the cytosol. pyridoxal oxidase, no gene assigned.
Subsystem: Pyridoxine Metabolism

- Pyruvate + L-Aspartate4-semialdehyde => 2 H2O + H+ + Dihydrodipicolinate in the cytosol. L-Aspartate-4-semialdehyde hydro-lyase (adding pyruvate and cyclizing) (EC 4.2.1.52), no gene assigned.
Subsystem: L-lysine biosynthesis I

- NADPH + NH3 + 2 H+ + tetrahydrodipicolinate => NADP + meso-2,6-Diaminopimelate in the cytosol. diaminopimelate dehydrogenase, no gene assigned.
Subsystem: Threonine and Lysine Metabolism

- CO2 + L-Lactate => H+ + L-Malate in the cytosol. malolactic enzyme (EC 4.1.1.101), no gene assigned.
Subsystem: L-malate degradation I

- ACP + tetradecenoate => H2O + Tetradecenoyl-ACP in the cytosol. fatty-acyl-ACP hydrolase (EC 3.1.2.14), no gene assigned.
Subsystem: Cell Envelope Biosynthesis

- NAD + CoA + 3MOP => NADH + CO2 + 2-Methylbutyryl-CoA in the cytosol. (S)-3-methyl-2-oxopentanoate:NAD+ 2-oxidoreductase (CoA-methylbutanoylating) (EC 1.2.1.-, 1.2.1.25), no gene assigned.
Subsystem: L-isoleucine degradation I

- NADH + H+ + Dimethylacryloyl-CoA => NAD + Isovaleryl-CoA in the cytosol. acyl-CoA dehydrogenase (isovaleryl-CoA) (EC 1.3.99.10), no gene assigned.
- NAD + 2-Isopropylmalate => NADH + CO2 + 4MOP in the cytosol. 3-isopropylmalate dehydrogenase, no gene assigned.
Subsystem: Valine, leucine, and isoleucine metabolism

- 1-4-Dihydroxy-2-naphthoate + Farnesylfarnesylgeraniol => CO2 + PPi + 2-Demethylmenaquinol 8 in the cytosol. 1,4-dihydroxy-2-naphthoate octaprenyltransferase (EC 2.5.1.74), no gene assigned.
- H2O + GTP => Formate + H+ + 7,8-Dihydroneopterin 3'-triphosphate in the cytosol. GTP 7,8-8,9-dihydrolase (EC 3.5.4.16), no gene assigned.
Subsystem: superpathway of chorismate metabolism

- 8 H2O + 16 NADP + 7 CO2 + 7 ACP + Octadecanoyl-ACP => 16 NADPH + 15 H+ + Acetoacetyl-ACP + 7 Malonyl-acyl-carrierprotein- in the cytosol. Fatty acid biosynthesis (n-C18:0), no gene assigned.
Subsystem: Fatty acid synthesis

- Pyruvate + SALC => Chorismate in the cytosol. salicylate synthase, no gene assigned.
Subsystem: Membrane Metabolism

- NH3 + (E)-Cinnamate => L-Phenylalanine in the cytosol. L-phenylalanine ammonia-lyase (trans-cinnamate-forming) (EC 4.3.1.24, 4.3.1.25, 4.3.1.5), no gene assigned.
- NADH + Acetate + 2 H+ + 4-Hydroxybenzoate => 2 H2O + NAD + 4-Coumarate in the cytosol. rxn00970, no gene assigned.
Subsystem: Phenylalanine metabolism

- UDP + Trehalose 6-phosphate => UDP-glucose + D-glucose-6-phosphate in the cytosol. UDPglucose:D-glucose-6-phosphate 1-alpha-D-glucosyltransferase (EC 2.4.1.15), no gene assigned.
Subsystem: trehalose biosynthesis I

- NH3 + H+ + 2-Oxobutyrate + H2S => H2O + Homocysteine in the cytosol. L-homocysteine hydrogen-sulfide-lyase (deaminating; 2-oxobutanoate-forming) (EC 4.4.1.2), no gene assigned.
Subsystem: Sulfur metabolism

- NADPH + H+ => NADP + H2 in the cytosol. hydrogen:NADP+ oxidoreductase (EC 1.12.1.3), no gene assigned.
Subsystem: hydrogen oxidation III (anaerobic, NADP)

- H2O + NADP + Formaldehyde + XAN => NADPH + O2 + H+ + 1-Methylxanthine in the cytosol. rxn07760 (EC 1.13.12.-), no gene assigned.
- H2O + NAD + Formaldehyde + 1-Methylxanthine => NADH + O2 + H+ + Theophylline in the cytosol. rxn07765 (EC 1.13.12.-), no gene assigned.
Subsystem: Caffeine metabolism

- NADH + Formate + 2 H+ => H2O + NAD + Formaldehyde in the cytosol. Formaldehyde:NAD+ oxidoreductase (EC 1.2.1.46), no gene assigned.
Subsystem: Chloroalkane and chloroalkene degradation

- Phosphate + 2 H+ + UMP + N-Acetyl-D-glucosamine => 2 H2O + UDP-N-acetylglucosamine in the cytosol. Tag O reaction for initiation of teichoic acid, no gene assigned.
Subsystem: Cell wall biosynthesis

- 2 Phosphate + 3 H+ + UMP => 2 H2O + UTP in the cytosol. ATP diphosphohydrolase (phosphate-forming) (EC 3.6.1.5), no gene assigned.
Subsystem: UTP and CTP dephosphorylation II

- 3 H+ + kdo2-lipid a + ADP-L-glycero-D-manno-heptose => ADP + heptosyl-kdo2-lipidA in the cytosol. heptosyltransferase I (LPS core synthesis) (EC 2.4.-.-), no gene assigned.
- ADP-L-glycero-D-manno-heptose + heptosyl-kdo2-lipidA => ADP + heptosyl-heptosyl-kdo2-lipidA in the cytosol. heptosyltransferase II (LPS core synthesis) (EC 2.-.-.-), no gene assigned.
Subsystem: Lipid A-core biosynthesis (E. coli K-12)

- NADP + CO2 + NH3 + Catechol => NADPH + O2 + 3 H+ + Anthranilate in the cytosol. Anthranilate,NADPH:oxygen oxidoreductase (1,2-hydroxylating, deaminating, decarboxylating) (EC 1.14.12.1), no gene assigned.
Subsystem: Aminobenzoate degradation

- NADH + CO2 + Acetyl-CoA => NAD + CoA + 3-Oxopropanoate in the cytosol. 3-Oxopropanoate:NAD+ oxidoreductase (decarboxylating, CoA-acetylating) (EC 1.2.1.18, 1.2.1.27), no gene assigned.
- L-Alanine + 3-Oxopropanoate => Pyruvate + beta-Alanine in the cytosol. L-Alanine:3-oxopropanoate aminotransferase (EC 2.6.1.18), no gene assigned.
Subsystem: beta-Alanine metabolism

- Isopentenyldiphosphate + all-trans-Hexaprenyl diphosphate => PPi + H+ + all-trans-Heptaprenyl diphosphate in the cytosol. trans-hexaprenyltranstransferase (EC 2.5.1.-, 2.5.1.30), no gene assigned.
Subsystem: Teichoic acid biosynthesis

- PPi + AMP + Octadecenoyl-CoA => ATP + CoA + octadecenoate in the cytosol. fatty-acid--CoA ligase (octadecenoate), no gene assigned.
Subsystem: Fatty acid activation

- Ca2+ [extracellular space] + H+ [cytosol] => Ca2+ [cytosol] + H+ [extracellular space]. calcium transport in/out via proton antiporter (EC 2.A.19.-.-), no gene assigned.
Subsystem: Transport, extracellular

- D-Ribulose => D-Arabinose in the cytosol. D-arabinose aldose-ketose-isomerase (EC 5.3.1.3), no gene assigned.
Subsystem: D-arabinose degradation II

- NH3 + Pyruvate + FADH2 => H2O + FAD + H+ + D-Alanine in the cytosol. D-Amino acid dehydrogenase (EC 1.4.99.1), no gene assigned.
Subsystem: Alanine and Aspartate Metabolism

- H2O + NADP + Gentisate => NADPH + O2 + H+ + SALC in the cytosol. salicylate,NADPH:oxygen oxidoreductase (5-hydroxylating) (EC 1.14.13.-), no gene assigned.
Subsystem: Naphthalene degradation